Carbohydrates and related molecules in an organism or community that the file does not name
Subsystem of SRR9220047.asm1 (Gibbons-Lab/2021_microbiome_course_data), a genome-scale metabolic model of an organism or community that the file does not name. It holds 18 reactions and 13 genes.
The model file names no subsystems; reactions are grouped by the subsystem or pathway that their identifiers have in BiGG, VMH, KEGG or MetaCyc, so a group may be only a fragment of its pathway.

1. Aldehyde dehydrogenase  propanal  NAD (ALDD3)
   H2O + NAD+ + Propanal -> 2 H+ + NADH + Propionate (n-C3:0)  (cytosol)
   Genes: k141_43_18

2. Aldehyde dehydrogenase  aminoacetaldehyde  NAD (ALDD31_1)
   Aminoacetaldehyde C2H5NO + H2O + NAD+ -> Glycine + 2 H+ + NADH  (cytosol)
   Genes: k141_43_18

3. Aldehyde dehydrogenase  methylmalonate semialdehyde  NAD (ALDD4x)
   H2O + S Methylmalonate semialdehyde + NAD+ -> 2 H+ + Methylmalonate + NADH  (cytosol)
   Genes: k141_43_18

4. Aldehyde dehydrogenase  hexanal  NAD (ALDD6), EC 1.2.1.3, 1.2.1.36, 1.2.1.48, 1.2.1.5
   H2O + Hexanal + NAD+ -> 2 H+ + Hexanoate (n-C6:0) + NADH  (cytosol)
   Genes: k141_43_18

5. Arabinose reductase (ARABRr), EC 1.1.1.2, 1.1.1.21
   L-Arabinose + H+ + NADPH <-> L Arabinitol + NADP+  (cytosol)
   Genes: k141_153_25

6. Beta glucosidase  cellobiose (BG_CELLB), EC 3.2.1.21, 3.2.1.74
   Cellobiose + H2O -> 2 D-Glucose  (extracellular space)
   Genes: k141_198_26 or k141_49_57

7. Beta glucosidase  methyl alpha D glucoside (BG_MADG), EC 3.2.1.21
   H2O + Alpha Methyl D glucoside -> D-Glucose + Methanol  (extracellular space)
   Genes: k141_49_57

8. Beta glucosidase (BG_MBDG), EC 3.2.1.21
   H2O + Beta Methylglucoside -> D-Glucose + Methanol  (extracellular space)
   Genes: k141_49_57

9. FORAMD, EC 3.5.1.49
   Formamide + H2O -> Formate + Ammonium  (cytosol)
   Genes: k141_114_22

10. Galactarate dehydratase (GALCTD_1), EC 4.2.1.42
   D Galactarate -> 5 Dehydro 4 deoxy D glucarate + H2O  (cytosol)
   Genes: k141_16_18

11. 5 dehydro 4 deoxyglucarate aldolase (GLCRAL_1), EC 4.1.2.20
   5 Dehydro 4 deoxy D glucarate -> 2 Hydroxy 3 oxopropanoate + Pyruvate  (cytosol)

12. 2 hydroxy 3 oxopropionate reductase  NAD (HOXPRx), EC 1.1.1.60
   (R)-Glycerate + NAD+ <-> 2 Hydroxy 3 oxopropanoate + H+ + NADH  (cytosol)
   Genes: k141_68_49

13. Glyoxalate carboligase (GLXCBL), EC 4.1.1.47
   2 Glyoxylate + H+ -> 2 Hydroxy 3 oxopropanoate + CO2  (cytosol)
   Genes: k141_63_5

14. Gluconokinase (GNKr), EC 2.7.1.12
   ATP + D Gluconate <-> 6-Phospho-D-gluconate + ADP + H+  (cytosol)
   Genes: k141_192_30

15. Inositol catabolic reactions  lumped (INSCR)
   2-Inosose + ATP -> ADP + Dihydroxyacetone phosphate + 2 H+ + Malonate semialdehyde  (cytosol)
   Genes: k141_119_10 and k141_63_5

16. Maltodextrin glucosidase  dextrin (MLTG6)
   Dextrin + 2 H2O -> 2 D-Glucose  (cytosol)
   Genes: k141_21_10

17. B phosphoglucomutase (PGMT_B), EC 5.4.2.6
   Beta D glucose 6 phosphate <-> Beta D Glucose 1 phosphate  (cytosol)
   Genes: k141_7_38

18. Salicin 6 phosphate glucohydrolase (S6PG), EC 3.2.1.86
   H2O + Salicin 6-phosphate -> 2 Hydroxymethyl phenol + D-Glucose 6-phosphate  (cytosol)
   Genes: k141_49_56 or k141_49_57 or (k141_49_56 and k141_49_57)